# Biosynthesis of secondary metabolites - Agrobacterium vaccinii (part 1 of 3)
KEGG pathway avq01110
Organism: Agrobacterium vaccinii (Prokaryotes > Bacteria > Alphaproteobacteria > Agrobacterium)
Projected from a reference pathway through KEGG orthologs, so not all of it need apply to this organism.
Class: Pathway map

Valine/isoleucine biosynthesis, pyruvate => valine / 2-oxobutanoate => isoleucine (module M00019, complete in this genome):
1) Pyruvate <=> (S)-2-Acetolactate. (S)-2-Acetolactate + CO2 <=> 2 Pyruvate (R00226, EC 2.2.1.6). Catalysed by acetolactate synthase I/II/III large subunit: HRR99_09685, HRR99_10140; acetolactate synthase I/III small subunit: ilvN (HRR99_09680).
2) (S)-2-Acetolactate <=> 3-Hydroxy-3-methyl-2-oxobutanoic acid (R05071, EC 1.1.1.86). Catalysed by ketol-acid reductoisomerase: ilvC (HRR99_08970).
3) 3-Hydroxy-3-methyl-2-oxobutanoic acid <=> (R)-2,3-Dihydroxy-3-methylbutanoate. (R)-2,3-Dihydroxy-3-methylbutanoate + NADP+ <=> 3-Hydroxy-3-methyl-2-oxobutanoic acid + NADPH + H+ (R04440, EC 1.1.1.86). Catalysed by ketol-acid reductoisomerase: ilvC.
- Alternative to steps 2-3: (S)-2-Acetolactate => (R)-2,3-Dihydroxy-3-methylbutanoate. (R)-2,3-Dihydroxy-3-methylbutanoate + NADP+ <=> (S)-2-Acetolactate + NADPH + H+ (R04439, EC 1.1.1.86). Catalysed by ketol-acid reductoisomerase: ilvC.
4) (R)-2,3-Dihydroxy-3-methylbutanoate <=> 3-Methyl-2-oxobutanoic acid. (R)-2,3-Dihydroxy-3-methylbutanoate <=> 3-Methyl-2-oxobutanoic acid + H2O (R04441, EC 4.2.1.9). Catalysed by dihydroxy-acid dehydratase: ilvD (HRR99_08750).
5) 3-Methyl-2-oxobutanoic acid <=> L-Valine. L-Valine + 2-Oxoglutarate <=> 3-Methyl-2-oxobutanoic acid + L-Glutamate (R01214, EC 2.6.1.42). Catalysed by branched-chain amino acid aminotransferase: HRR99_03670.
6) New starting compound: 2-Oxobutanoate <=> (S)-2-Aceto-2-hydroxybutanoate. Pyruvate + 2-Oxobutanoate <=> (S)-2-Aceto-2-hydroxybutanoate + CO2 (R08648, EC 2.2.1.6). Catalysed by acetolactate synthase I/II/III large subunit: HRR99_09685, HRR99_10140; acetolactate synthase I/III small subunit: ilvN.
7) (S)-2-Aceto-2-hydroxybutanoate <=> (R)-3-Hydroxy-3-methyl-2-oxopentanoate (R05069, EC 1.1.1.86). Catalysed by ketol-acid reductoisomerase: ilvC.
8) (R)-3-Hydroxy-3-methyl-2-oxopentanoate <=> (R)-2,3-Dihydroxy-3-methylpentanoate. (R)-2,3-Dihydroxy-3-methylpentanoate + NADP+ <=> (R)-3-Hydroxy-3-methyl-2-oxopentanoate + NADPH + H+ (R05068, EC 1.1.1.86). Catalysed by ketol-acid reductoisomerase: ilvC.
9) (R)-2,3-Dihydroxy-3-methylpentanoate <=> (S)-3-Methyl-2-oxopentanoic acid. (R)-2,3-Dihydroxy-3-methylpentanoate <=> (S)-3-Methyl-2-oxopentanoic acid + H2O (R05070, EC 4.2.1.9). Catalysed by dihydroxy-acid dehydratase: ilvD.
10) (S)-3-Methyl-2-oxopentanoic acid <=> L-Isoleucine. L-Isoleucine + 2-Oxoglutarate <=> (S)-3-Methyl-2-oxopentanoic acid + L-Glutamate (R02199, EC 2.6.1.42). Catalysed by branched-chain amino acid aminotransferase: HRR99_03670.

Histidine biosynthesis, PRPP => histidine (module M00026, complete in this genome):
1) 5-Phospho-alpha-D-ribose 1-diphosphate <=> 1-(5-Phospho-D-ribosyl)-ATP. 1-(5-Phospho-D-ribosyl)-ATP + Diphosphate <=> ATP + 5-Phospho-alpha-D-ribose 1-diphosphate (R01071, EC 2.4.2.17). Catalysed by ATP phosphoribosyltransferase: HRR99_02235; ATP phosphoribosyltransferase regulatory subunit: HRR99_02230.
2) 1-(5-Phospho-D-ribosyl)-ATP <=> Phosphoribosyl-AMP. 1-(5-Phospho-D-ribosyl)-ATP + H2O <=> Phosphoribosyl-AMP + Diphosphate (R04035, EC 3.6.1.31). Catalysed by phosphoribosyl-ATP pyrophosphohydrolase: HRR99_14635.
3) Phosphoribosyl-AMP <=> 5-(5-Phospho-D-ribosylaminoformimino)-1-(5-phosphoribosyl)-imidazole-4-carboxamide. Phosphoribosyl-AMP + H2O <=> 5-(5-Phospho-D-ribosylaminoformimino)-1-(5-phosphoribosyl)-imidazole-4-carboxamide (R04037, EC 3.5.4.19). Catalysed by phosphoribosyl-AMP cyclohydrolase: hisI (HRR99_09120).
4) 5-(5-Phospho-D-ribosylaminoformimino)-1-(5-phosphoribosyl)-imidazole-4-carboxamide <=> N-(5'-Phospho-D-1'-ribulosylformimino)-5-amino-1-(5''-phospho-D-ribosyl)-4-imidazolecarboxamide (R04640, EC 5.3.1.16). Catalysed by phosphoribosylformimino-5-aminoimidazole carboxamide ribotide isomerase: hisA (HRR99_14645).
5) N-(5'-Phospho-D-1'-ribulosylformimino)-5-amino-1-(5''-phospho-D-ribosyl)-4-imidazolecarboxamide <=> D-erythro-1-(Imidazol-4-yl)glycerol 3-phosphate. N-(5'-Phospho-D-1'-ribulosylformimino)-5-amino-1-(5''-phospho-D-ribosyl)-4-imidazolecarboxamide + L-Glutamine <=> D-erythro-1-(Imidazol-4-yl)glycerol 3-phosphate + 1-(5'-Phosphoribosyl)-5-amino-4-imidazolecarboxamide + L-Glutamate (R04558, EC 4.3.2.10). Catalysed by imidazole glycerol-phosphate synthase subunit HisF: hisF (HRR99_14640); imidazole glycerol-phosphate synthase subunit HisH: hisH (HRR99_14650).
6) D-erythro-1-(Imidazol-4-yl)glycerol 3-phosphate <=> 3-(Imidazol-4-yl)-2-oxopropyl phosphate. D-erythro-1-(Imidazol-4-yl)glycerol 3-phosphate <=> 3-(Imidazol-4-yl)-2-oxopropyl phosphate + H2O (R03457, EC 4.2.1.19). Catalysed by imidazoleglycerol-phosphate dehydratase: hisB (HRR99_14660).
7) 3-(Imidazol-4-yl)-2-oxopropyl phosphate <=> L-Histidinol phosphate. L-Histidinol phosphate + 2-Oxoglutarate <=> 3-(Imidazol-4-yl)-2-oxopropyl phosphate + L-Glutamate (R03243, EC 2.6.1.9). Catalysed by histidinol-phosphate aminotransferase: HRR99_04500, HRR99_18620.
8) L-Histidinol phosphate <=> L-Histidinol. L-Histidinol phosphate + H2O <=> L-Histidinol + Orthophosphate (R03013, EC 3.1.3.15). Catalysed by histidinol-phosphatase: hisN (HRR99_12270).
9) L-Histidinol <=> L-Histidinal. L-Histidinol + NAD+ <=> L-Histidinal + NADH + H+ (R03012, EC 1.1.1.23). Catalysed by histidinol dehydrogenase: hisD (HRR99_01835).
10) L-Histidinal <=> L-Histidine. L-Histidinal + H2O + NAD+ <=> L-Histidine + NADH + H+ (R01163, EC 1.1.1.23). Catalysed by histidinol dehydrogenase: hisD.

Shikimate pathway, phosphoenolpyruvate + erythrose-4P => chorismate (module M00022, complete in this genome):
1) Phosphoenolpyruvate + D-Erythrose 4-phosphate <=> 2-Dehydro-3-deoxy-D-arabino-heptonate 7-phosphate. Phosphoenolpyruvate + D-Erythrose 4-phosphate + H2O <=> 2-Dehydro-3-deoxy-D-arabino-heptonate 7-phosphate + Orthophosphate (R01826, EC 2.5.1.54). Catalysed by 3-deoxy-7-phosphoheptulonate synthase: HRR99_08230.
2) 2-Dehydro-3-deoxy-D-arabino-heptonate 7-phosphate <=> 3-Dehydroquinate. 2-Dehydro-3-deoxy-D-arabino-heptonate 7-phosphate <=> 3-Dehydroquinate + Orthophosphate (R03083, EC 4.2.3.4). Catalysed by 3-dehydroquinate synthase: HRR99_16985.
3) 3-Dehydroquinate <=> 3-Dehydroshikimate. 3-Dehydroquinate <=> 3-Dehydroshikimate + H2O (R03084, EC 4.2.1.10). Catalysed by 3-dehydroquinate dehydratase II: aroQ (HRR99_07820).
4) 3-Dehydroshikimate <=> Shikimate. Shikimate + NADP+ <=> 3-Dehydroshikimate + NADPH + H+ (R02413, EC 1.1.1.25). Catalysed by shikimate dehydrogenase: HRR99_14465.
5) Shikimate <=> Shikimate 3-phosphate. ATP + Shikimate <=> ADP + Shikimate 3-phosphate (R02412, EC 2.7.1.71). Catalysed by shikimate kinase: HRR99_16990.
6) Shikimate 3-phosphate <=> 5-O-(1-Carboxyvinyl)-3-phosphoshikimate. Phosphoenolpyruvate + Shikimate 3-phosphate <=> Orthophosphate + 5-O-(1-Carboxyvinyl)-3-phosphoshikimate (R03460, EC 2.5.1.19). Catalysed by 3-phosphoshikimate 1-carboxyvinyltransferase: HRR99_02515.
7) 5-O-(1-Carboxyvinyl)-3-phosphoshikimate <=> Chorismate. 5-O-(1-Carboxyvinyl)-3-phosphoshikimate <=> Chorismate + Orthophosphate (R01714, EC 4.2.3.5). Catalysed by chorismate synthase: aroC (HRR99_02710).

Tryptophan biosynthesis, chorismate => tryptophan (module M00023, complete in this genome):
1) Chorismate <=> Anthranilate. Chorismate + Ammonia <=> Anthranilate + Pyruvate + H2O (R00985, EC 4.1.3.27). Catalysed by anthranilate synthase: HRR99_10830. Alternatively: Chorismate + L-Glutamine <=> Anthranilate + Pyruvate + L-Glutamate (R00986, EC 4.1.3.27). Catalysed by anthranilate synthase: HRR99_10830.
2) Anthranilate <=> N-(5-Phospho-D-ribosyl)anthranilate. N-(5-Phospho-D-ribosyl)anthranilate + Diphosphate <=> Anthranilate + 5-Phospho-alpha-D-ribose 1-diphosphate (R01073, EC 2.4.2.18). Catalysed by anthranilate phosphoribosyltransferase: trpD (HRR99_06625).
3) N-(5-Phospho-D-ribosyl)anthranilate <=> 1-(2-Carboxyphenylamino)-1-deoxy-D-ribulose 5-phosphate (R03509, EC 5.3.1.24). Catalysed by phosphoribosylanthranilate isomerase: HRR99_14535.
4) 1-(2-Carboxyphenylamino)-1-deoxy-D-ribulose 5-phosphate <=> Indoleglycerol phosphate. 1-(2-Carboxyphenylamino)-1-deoxy-D-ribulose 5-phosphate <=> Indoleglycerol phosphate + CO2 + H2O (R03508, EC 4.1.1.48). Catalysed by indole-3-glycerol phosphate synthase: trpC (HRR99_06620).
5) Indoleglycerol phosphate <=> L-Tryptophan. L-Serine + Indoleglycerol phosphate <=> L-Tryptophan + D-Glyceraldehyde 3-phosphate + H2O (R02722, EC 4.2.1.20). Catalysed by tryptophan synthase alpha chain: HRR99_14545; tryptophan synthase beta chain: trpB (HRR99_14540).

Glyoxylate cycle (module M00012, complete in this genome):
1) Acetyl-CoA + Oxaloacetate <=> Citrate. Citrate + CoA <=> Acetyl-CoA + H2O + Oxaloacetate (R00351, EC 2.3.3.1). Catalysed by citrate synthase: gltA (HRR99_07650), HRR99_21600, HRR99_21605.
2) Citrate <=> cis-Aconitate. Citrate <=> cis-Aconitate + H2O (R01325, EC 4.2.1.3). Catalysed by aconitate hydratase: acnA (HRR99_14090).
3) cis-Aconitate <=> Isocitrate. Isocitrate <=> cis-Aconitate + H2O (R01900, EC 4.2.1.3). Catalysed by aconitate hydratase: acnA.
4) Isocitrate <=> Glyoxylate. Isocitrate <=> Succinate + Glyoxylate (R00479, EC 4.1.3.1). Catalysed by isocitrate/methylisocitrate lyase: aceA (HRR99_02040).
5) Acetyl-CoA + Glyoxylate <=> (S)-Malate. (S)-Malate + CoA <=> Acetyl-CoA + H2O + Glyoxylate (R00472, EC 2.3.3.9). Catalysed by malate synthase: HRR99_14680.
6) (S)-Malate <=> Oxaloacetate. (S)-Malate + NAD+ <=> Oxaloacetate + NADH + H+ (R00342, EC 1.1.1.37). Catalysed by malate dehydrogenase: mdh (HRR99_13550).

Threonine biosynthesis, aspartate => homoserine => threonine (module M00018, complete in this genome):
1) L-Aspartate <=> 4-Phospho-L-aspartate. ATP + L-Aspartate <=> ADP + 4-Phospho-L-aspartate (R00480, EC 2.7.2.4). Catalysed by aspartate kinase: HRR99_17180.
2) 4-Phospho-L-aspartate <=> L-Aspartate 4-semialdehyde. L-Aspartate 4-semialdehyde + Orthophosphate + NADP+ <=> 4-Phospho-L-aspartate + NADPH + H+ (R02291, EC 1.2.1.11). Catalysed by aspartate-semialdehyde dehydrogenase: HRR99_17660.
3) L-Aspartate 4-semialdehyde <=> L-Homoserine. L-Homoserine + NAD+ <=> L-Aspartate 4-semialdehyde + NADH + H+ (R01773, EC 1.1.1.3). Catalysed by homoserine dehydrogenase: HRR99_06735. Alternatively: L-Homoserine + NADP+ <=> L-Aspartate 4-semialdehyde + NADPH + H+ (R01775, EC 1.1.1.3). Catalysed by homoserine dehydrogenase: HRR99_06735.
4) L-Homoserine <=> O-Phospho-L-homoserine. ATP + L-Homoserine <=> ADP + O-Phospho-L-homoserine (R01771, EC 2.7.1.39). Catalysed by homoserine kinase type II: HRR99_02815.
5) O-Phospho-L-homoserine <=> L-Threonine. O-Phospho-L-homoserine + H2O <=> L-Threonine + Orthophosphate (R01466, EC 4.2.3.1). Catalysed by threonine synthase: HRR99_02885.

Trehalose biosynthesis, D-glucose-1P => trehalose (module M00565, complete in this genome):
1) D-Glucose 1-phosphate <=> ADP-glucose. ATP + D-Glucose 1-phosphate <=> Diphosphate + ADP-glucose (R00948, EC 2.7.7.27). Catalysed by glucose-1-phosphate adenylyltransferase: glgC (HRR99_12315).
2) ADP-glucose <=> Amylose. ADP-glucose + Amylose <=> ADP + Amylose (R02421, EC 2.4.1.21). Catalysed by starch synthase: glgA (HRR99_12320).
3) Amylose <=> Starch (R02110, EC 2.4.1.18). Catalysed by 1,4-alpha-glucan branching enzyme: glgB (HRR99_12310), treZ (HRR99_16650).
4) Starch <=> Maltodextrin. Starch + n H2O <=> (n+1) Maltodextrin (R11261, EC 3.2.1.68). Catalysed by isoamylase: glgX (HRR99_09195).
5) Maltodextrin <=> 1-alpha-D-[(1->4)-alpha-D-Glucosyl](n-1)-alpha-D-glucopyranoside (R01824, EC 5.4.99.15). Catalysed by (1->4)-alpha-D-glucan 1-alpha-D-glucosylmutase: treY (HRR99_22040).
6) 1-alpha-D-[(1->4)-alpha-D-Glucosyl](n-1)-alpha-D-glucopyranoside <=> alpha,alpha-Trehalose. 1-alpha-D-[(1->4)-alpha-D-Glucosyl](n-1)-alpha-D-glucopyranoside + H2O <=> alpha,alpha-Trehalose + Maltodextrin (R11256, EC 3.2.1.141). Catalysed by maltooligosyltrehalose trehalohydrolase: treZ.

Leucine biosynthesis, 2-oxoisovalerate => 2-oxoisocaproate (module M00432, complete in this genome):
1) 3-Methyl-2-oxobutanoic acid + Acetyl-CoA <=> alpha-Isopropylmalate. alpha-Isopropylmalate + CoA <=> Acetyl-CoA + 3-Methyl-2-oxobutanoic acid + H2O (R01213, EC 2.3.3.13). Catalysed by 2-isopropylmalate synthase: leuA (HRR99_10770).
2) alpha-Isopropylmalate <=> (2R,3S)-3-Isopropylmalate. alpha-Isopropylmalate <=> 2-Isopropylmaleate + H2O (R03968, EC 4.2.1.33). Catalysed by 3-isopropylmalate/(R)-2-methylmalate dehydratase large subunit: leuC (HRR99_13995), leuC (HRR99_16320); 3-isopropylmalate/(R)-2-methylmalate dehydratase small subunit: leuD (HRR99_14235), leuD (HRR99_16315). Then: (2R,3S)-3-Isopropylmalate <=> 2-Isopropylmaleate + H2O (R04001, EC 4.2.1.33). Catalysed by 3-isopropylmalate/(R)-2-methylmalate dehydratase large subunit: leuC; 3-isopropylmalate/(R)-2-methylmalate dehydratase small subunit: leuD.
3) (2R,3S)-3-Isopropylmalate => 4-Methyl-2-oxopentanoate. (2R,3S)-3-Isopropylmalate + NAD+ <=> (2S)-2-Isopropyl-3-oxosuccinate + NADH + H+ (R04426, EC 1.1.1.85). Catalysed by 3-isopropylmalate dehydrogenase: leuB (HRR99_14240). Then: 4-Methyl-2-oxopentanoate + CO2 <=> (2S)-2-Isopropyl-3-oxosuccinate (R01652). Non-enzymatic.

Cysteine biosynthesis, serine => cysteine (module M00021, complete in this genome):
1) L-Serine <=> O-Acetyl-L-serine. L-Serine + Acetyl-CoA <=> O-Acetyl-L-serine + CoA (R00586, EC 2.3.1.30). Catalysed by serine O-acetyltransferase: cysE (HRR99_09010).
2) O-Acetyl-L-serine + Hydrogen sulfide <=> L-Cysteine. O-Acetyl-L-serine + Hydrogen sulfide <=> L-Cysteine + Acetate (R00897, EC 2.5.1.47). Catalysed by cysteine synthase: cysK (HRR99_01040), HRR99_05565, HRR99_18245.

Riboflavin biosynthesis, plants and bacteria, GTP => riboflavin/FMN/FAD (module M00125, partly present):
1) GTP <=> 2,5-Diamino-6-(5-phospho-D-ribosylamino)pyrimidin-4(3H)-one. GTP + 4 H2O <=> Formate + 2,5-Diamino-6-(5-phospho-D-ribosylamino)pyrimidin-4(3H)-one + 2 Orthophosphate (R00425, EC 3.5.4.25). Catalysed by GTP cyclohydrolase II: ribA (HRR99_15470); 3,4-dihydroxy 2-butanone 4-phosphate synthase / GTP cyclohydrolase II: ribB (HRR99_02705).
2) 2,5-Diamino-6-(5-phospho-D-ribosylamino)pyrimidin-4(3H)-one <=> 5-Amino-6-(5'-phosphoribosylamino)uracil. 2,5-Diamino-6-(5-phospho-D-ribosylamino)pyrimidin-4(3H)-one + H2O <=> 5-Amino-6-(5'-phosphoribosylamino)uracil + Ammonia (R03459, EC 3.5.4.26). Catalysed by diaminohydroxyphosphoribosylaminopyrimidine deaminase / 5-amino-6-(5-phosphoribosylamino)uracil reductase: ribD (HRR99_08855).
3) 5-Amino-6-(5'-phosphoribosylamino)uracil <=> 5-Amino-6-(5'-phospho-D-ribitylamino)uracil. 5-Amino-6-(5'-phospho-D-ribitylamino)uracil + NADP+ <=> 5-Amino-6-(5'-phosphoribosylamino)uracil + NADPH + H+ (R03458, EC 1.1.1.193). Catalysed by diaminohydroxyphosphoribosylaminopyrimidine deaminase / 5-amino-6-(5-phosphoribosylamino)uracil reductase: ribD.
4) 5-Amino-6-(5'-phospho-D-ribitylamino)uracil <=> 5-Amino-6-(1-D-ribitylamino)uracil. Reaction R07280. No gene is listed for this step.
5) New starting compound: D-Ribulose 5-phosphate <=> L-3,4-Dihydroxybutan-2-one 4-phosphate. D-Ribulose 5-phosphate <=> L-3,4-Dihydroxybutan-2-one 4-phosphate + Formate (R07281, EC 4.1.99.12). Catalysed by 3,4-dihydroxy 2-butanone 4-phosphate synthase: ribB (HRR99_16915); 3,4-dihydroxy 2-butanone 4-phosphate synthase / GTP cyclohydrolase II: ribB.
6) 5-Amino-6-(1-D-ribitylamino)uracil + L-3,4-Dihydroxybutan-2-one 4-phosphate <=> 6,7-Dimethyl-8-(D-ribityl)lumazine. 5-Amino-6-(1-D-ribitylamino)uracil + L-3,4-Dihydroxybutan-2-one 4-phosphate <=> 6,7-Dimethyl-8-(D-ribityl)lumazine + 2 H2O + Orthophosphate (R04457, EC 2.5.1.78). Catalysed by 6,7-dimethyl-8-ribityllumazine synthase: HRR99_08845.
7) 6,7-Dimethyl-8-(D-ribityl)lumazine <=> Riboflavin. 2 6,7-Dimethyl-8-(D-ribityl)lumazine <=> Riboflavin + 5-Amino-6-(1-D-ribitylamino)uracil (R00066, EC 2.5.1.9). Catalysed by riboflavin synthase: HRR99_08850.
8) Riboflavin <=> FMN. ATP + Riboflavin <=> ADP + FMN (R00549, EC 2.7.1.26). Catalysed by riboflavin kinase / FMN adenylyltransferase: HRR99_02275.
9) FMN <=> FAD. ATP + FMN <=> Diphosphate + FAD (R00161, EC 2.7.7.2). Catalysed by riboflavin kinase / FMN adenylyltransferase: HRR99_02275.

Heme biosynthesis, plants and bacteria, glutamate => heme (module M00121, partly present):
1) L-Glutamate <=> L-Glutamyl-tRNA(Glu). tRNA(Glu) + L-Glutamate + ATP <=> L-Glutamyl-tRNA(Glu) + Diphosphate + AMP (R05578, EC 6.1.1.17). Catalysed by glutamyl-tRNA synthetase: HRR99_12555.
2) L-Glutamyl-tRNA(Glu) <=> (S)-4-Amino-5-oxopentanoate. Reaction R04109. No gene is listed for this step.
3) (S)-4-Amino-5-oxopentanoate <=> 5-Aminolevulinate. Reaction R02272. No gene is listed for this step.
4) 5-Aminolevulinate <=> Porphobilinogen. 2 5-Aminolevulinate <=> Porphobilinogen + 2 H2O (R00036, EC 4.2.1.24). Catalysed by porphobilinogen synthase: hemB (HRR99_08885).
5) Porphobilinogen <=> Hydroxymethylbilane. 4 Porphobilinogen + H2O <=> Hydroxymethylbilane + 4 Ammonia (R00084, EC 2.5.1.61). Catalysed by hydroxymethylbilane synthase: hemC (HRR99_13610).
6) Hydroxymethylbilane <=> Uroporphyrinogen III. Hydroxymethylbilane <=> Uroporphyrinogen III + H2O (R03165, EC 4.2.1.75). Catalysed by uroporphyrinogen-III synthase: HRR99_13615.
7) Uroporphyrinogen III <=> Coproporphyrinogen III. Uroporphyrinogen III <=> Coproporphyrinogen III + 4 CO2 (R03197, EC 4.1.1.37). Catalysed by uroporphyrinogen decarboxylase: HRR99_14450.
8) Coproporphyrinogen III <=> Protoporphyrinogen IX. Coproporphyrinogen III + Oxygen <=> Protoporphyrinogen IX + 2 CO2 + 2 H2O (R03220, EC 1.3.3.3). Catalysed by coproporphyrinogen III oxidase: hemF (HRR99_10685). Alternatively: Coproporphyrinogen III + 2 S-Adenosyl-L-methionine <=> Protoporphyrinogen IX + 2 CO2 + 2 L-Methionine + 2 5'-Deoxyadenosine (R06895, EC 1.3.98.3). Catalysed by oxygen-independent coproporphyrinogen III oxidase: hemN (HRR99_06675).
9) Protoporphyrinogen IX => Protoporphyrin. Protoporphyrinogen IX + 3 Acceptor <=> Protoporphyrin + 3 Reduced acceptor (R12605, EC 1.3.99.-). Catalysed by protoporphyrinogen IX oxidase: hemJ (HRR99_14445), HRR99_17465.
10) Protoporphyrin <=> Heme. Protoporphyrin + Fe2+ <=> Heme + 2 H+ (R00310, EC 4.98.1.1). Catalysed by protoporphyrin/coproporphyrin ferrochelatase: HRR99_12230.

C5 isoprenoid biosynthesis, non-mevalonate pathway (module M00096, partly present):
1) D-Glyceraldehyde 3-phosphate + Pyruvate <=> 1-Deoxy-D-xylulose 5-phosphate. Pyruvate + D-Glyceraldehyde 3-phosphate <=> 1-Deoxy-D-xylulose 5-phosphate + CO2 (R05636, EC 2.2.1.7). Catalysed by 1-deoxy-D-xylulose-5-phosphate synthase: dxs (HRR99_02665).
2) 1-Deoxy-D-xylulose 5-phosphate <=> 2-C-Methyl-D-erythritol 4-phosphate. 2-C-Methyl-D-erythritol 4-phosphate + NADP+ <=> 1-Deoxy-D-xylulose 5-phosphate + NADPH + H+ (R05688, EC 1.1.1.267). Catalysed by 1-deoxy-D-xylulose-5-phosphate reductoisomerase: HRR99_13400.
3) 2-C-Methyl-D-erythritol 4-phosphate <=> 4-(Cytidine 5'-diphospho)-2-C-methyl-D-erythritol. 2-C-Methyl-D-erythritol 4-phosphate + CTP <=> 4-(Cytidine 5'-diphospho)-2-C-methyl-D-erythritol + Diphosphate (R05633, EC 2.7.7.60). Catalysed by 2-C-methyl-D-erythritol 4-phosphate cytidylyltransferase / 2-C-methyl-D-erythritol 2,4-cyclodiphosphate synthase: HRR99_07540.
4) 4-(Cytidine 5'-diphospho)-2-C-methyl-D-erythritol <=> 2-Phospho-4-(cytidine 5'-diphospho)-2-C-methyl-D-erythritol. 4-(Cytidine 5'-diphospho)-2-C-methyl-D-erythritol + ATP <=> 2-Phospho-4-(cytidine 5'-diphospho)-2-C-methyl-D-erythritol + ADP (R05634, EC 2.7.1.148). Catalysed by 4-diphosphocytidyl-2-C-methyl-D-erythritol kinase: HRR99_02470.
5) 2-Phospho-4-(cytidine 5'-diphospho)-2-C-methyl-D-erythritol <=> 2-C-Methyl-D-erythritol 2,4-cyclodiphosphate. 2-Phospho-4-(cytidine 5'-diphospho)-2-C-methyl-D-erythritol <=> 2-C-Methyl-D-erythritol 2,4-cyclodiphosphate + CMP (R05637, EC 4.6.1.12). Catalysed by 2-C-methyl-D-erythritol 4-phosphate cytidylyltransferase / 2-C-methyl-D-erythritol 2,4-cyclodiphosphate synthase: HRR99_07540.
6) 2-C-Methyl-D-erythritol 2,4-cyclodiphosphate <=> 1-Hydroxy-2-methyl-2-butenyl 4-diphosphate. 2-C-Methyl-D-erythritol 2,4-cyclodiphosphate + 2 Reduced ferredoxin <=> 1-Hydroxy-2-methyl-2-butenyl 4-diphosphate + H2O + 2 Oxidized ferredoxin (R08689, EC 1.17.7.1). Catalysed by (E)-4-hydroxy-3-methylbut-2-enyl-diphosphate synthase: ispG (HRR99_13835). Alternatively: 1-Hydroxy-2-methyl-2-butenyl 4-diphosphate + H2O + Oxidized flavodoxin <=> 2-C-Methyl-D-erythritol 2,4-cyclodiphosphate + Reduced flavodoxin (R10859, EC 1.17.7.3). Catalysed by (E)-4-hydroxy-3-methylbut-2-enyl-diphosphate synthase: ispG.
7) 1-Hydroxy-2-methyl-2-butenyl 4-diphosphate <=> Isopentenyl diphosphate. 1-Hydroxy-2-methyl-2-butenyl 4-diphosphate + 2 Reduced ferredoxin + 2 H+ <=> Isopentenyl diphosphate + 2 Oxidized ferredoxin + H2O (R05884, EC 1.17.7.4). Catalysed by 4-hydroxy-3-methylbut-2-en-1-yl diphosphate reductase: ispH (HRR99_02810).
8) Isopentenyl diphosphate <=> Dimethylallyl diphosphate. Reaction R01123. No gene is listed for this step.

Lysine biosynthesis, DAP aminotransferase pathway, aspartate => lysine (module M00527, partly present):
1) L-Aspartate <=> 4-Phospho-L-aspartate. Reaction R00480 (HRR99_17180), as in step 1 of module M00018.
2) 4-Phospho-L-aspartate <=> L-Aspartate 4-semialdehyde. Reaction R02291 (HRR99_17660), as in step 2 of module M00018.
3) L-Aspartate 4-semialdehyde <=> (2S,4S)-4-Hydroxy-2,3,4,5-tetrahydrodipicolinate. L-Aspartate 4-semialdehyde + Pyruvate <=> (2S,4S)-4-Hydroxy-2,3,4,5-tetrahydrodipicolinate + H2O (R10147, EC 4.3.3.7). Catalysed by 4-hydroxy-tetrahydrodipicolinate synthase: HRR99_03810, HRR99_04555, HRR99_15825, HRR99_16075, HRR99_18950, HRR99_21560.
4) (2S,4S)-4-Hydroxy-2,3,4,5-tetrahydrodipicolinate <=> 2,3,4,5-Tetrahydrodipicolinate. 2,3,4,5-Tetrahydrodipicolinate + NAD+ + H2O <=> (2S,4S)-4-Hydroxy-2,3,4,5-tetrahydrodipicolinate + NADH + H+ (R04198, EC 1.17.1.8). Catalysed by 4-hydroxy-tetrahydrodipicolinate reductase: HRR99_00350. Alternatively: 2,3,4,5-Tetrahydrodipicolinate + NADP+ + H2O <=> (2S,4S)-4-Hydroxy-2,3,4,5-tetrahydrodipicolinate + NADPH + H+ (R04199, EC 1.17.1.8). Catalysed by 4-hydroxy-tetrahydrodipicolinate reductase: HRR99_00350.
5) 2,3,4,5-Tetrahydrodipicolinate <=> LL-2,6-Diaminoheptanedioate. Reaction R07613. No gene is listed for this step.
6) LL-2,6-Diaminoheptanedioate <=> meso-2,6-Diaminoheptanedioate (R02735, EC 5.1.1.7). Catalysed by diaminopimelate epimerase: HRR99_14140.
7) meso-2,6-Diaminoheptanedioate <=> L-Lysine. meso-2,6-Diaminoheptanedioate <=> L-Lysine + CO2 (R00451, EC 4.1.1.20). Catalysed by diaminopimelate decarboxylase: lysA (HRR99_18845).

Ubiquinone biosynthesis, prokaryotes, chorismate (+ polyprenyl-PP) => ubiquinol (module M00117, partly present):
1) Chorismate <=> 4-Hydroxybenzoate. Reaction R01302. No gene is listed for this step.
2) 4-Hydroxybenzoate + all-trans-Polyprenyl diphosphate <=> 4-Hydroxy-3-polyprenylbenzoate. all-trans-Polyprenyl diphosphate + 4-Hydroxybenzoate <=> 4-Hydroxy-3-polyprenylbenzoate + Diphosphate (R05000, EC 2.5.1.39). Catalysed by 4-hydroxybenzoate polyprenyltransferase: HRR99_02585.
3) 4-Hydroxy-3-polyprenylbenzoate <=> 2-Polyprenylphenol. Reaction R04985. No gene is listed for this step.
4) 2-Polyprenylphenol <=> 2-Polyprenyl-6-hydroxyphenol. Reaction R08768. No gene is listed for this step.
5) 2-Polyprenyl-6-hydroxyphenol <=> 2-Polyprenyl-6-methoxyphenol. 2-Polyprenyl-6-hydroxyphenol + S-Adenosyl-L-methionine <=> 2-Polyprenyl-6-methoxyphenol + S-Adenosyl-L-homocysteine (R08769, EC 2.1.1.222). Catalysed by 2-polyprenyl-6-hydroxyphenyl methylase / 3-demethylubiquinone-9 3-methyltransferase: ubiG (HRR99_17195).
6) 2-Polyprenyl-6-methoxyphenol <=> 2-Methoxy-6-all-trans-polyprenyl-1,4-benzoquinol. 2-Polyprenyl-6-methoxyphenol + Oxygen <=> 2-Methoxy-6-all-trans-polyprenyl-1,4-benzoquinol + H2O (R12658, EC 1.14.13.-). Catalysed by 2-octaprenyl-6-methoxyphenol hydroxylase: HRR99_09330, HRR99_13935.
7) 2-Methoxy-6-all-trans-polyprenyl-1,4-benzoquinol <=> 5-Methoxy-2-methyl-3-(all-trans-polyprenyl)benzene-1,4-diol. S-Adenosyl-L-methionine + 2-Methoxy-6-all-trans-polyprenyl-1,4-benzoquinol <=> S-Adenosyl-L-homocysteine + 5-Methoxy-2-methyl-3-(all-trans-polyprenyl)benzene-1,4-diol (R09737, EC 2.1.1.201). Catalysed by demethylmenaquinone methyltransferase / 2-methoxy-6-polyprenyl-1,4-benzoquinol methylase: ubiE (HRR99_15105).
8) 5-Methoxy-2-methyl-3-(all-trans-polyprenyl)benzene-1,4-diol <=> 3-Demethylubiquinol. 5-Methoxy-2-methyl-3-(all-trans-polyprenyl)benzene-1,4-diol + Reduced acceptor + Oxygen <=> 3-Demethylubiquinol + Acceptor + H2O (R12067, EC 1.14.99.60). Catalysed by 3-demethoxyubiquinol 3-hydroxylase: HRR99_08035.
9) 3-Demethylubiquinol <=> Ubiquinol. S-Adenosyl-L-methionine + 3-Demethylubiquinol <=> S-Adenosyl-L-homocysteine + Ubiquinol (R12657, EC 2.1.1.64). Catalysed by 2-polyprenyl-6-hydroxyphenyl methylase / 3-demethylubiquinone-9 3-methyltransferase: ubiG.

Siroheme biosynthesis, glutamyl-tRNA => siroheme (module M00846, partly present):
1) L-Glutamyl-tRNA(Glu) <=> (S)-4-Amino-5-oxopentanoate. Reaction R04109. No gene is listed for this step.
2) (S)-4-Amino-5-oxopentanoate <=> 5-Aminolevulinate. Reaction R02272. No gene is listed for this step.
3) 5-Aminolevulinate <=> Porphobilinogen. Reaction R00036 (hemB), as in step 4 of module M00121.
4) Porphobilinogen <=> Hydroxymethylbilane. Reaction R00084 (hemC), as in step 5 of module M00121.
5) Hydroxymethylbilane <=> Uroporphyrinogen III. Reaction R03165 (HRR99_13615), as in step 6 of module M00121.
6) Uroporphyrinogen III <=> Precorrin 2. 2 S-Adenosyl-L-methionine + Uroporphyrinogen III <=> 2 S-Adenosyl-L-homocysteine + Precorrin 2 (R03194, EC 2.1.1.107). Catalysed by uroporphyrin-III C-methyltransferase / precorrin-2 dehydrogenase / sirohydrochlorin ferrochelatase: cobA (HRR99_07480).
